# Metabolic pathways - Fastidiosipila sanguinis (part 2 of 2)
KEGG pathway fsa01100
Organism: Fastidiosipila sanguinis (Prokaryotes > Bacteria > Clostridia > Fastidiosipila)
Derived from the reference map by orthology, which does not show that the pathway is active here.

Further reactions
Folate <=> Tetrahydrofolate. Tetrahydrofolate + 2 NAD+ <=> Folate + 2 NADH + 2 H+ (R00937, EC 1.5.1.3). Catalysed by dihydrofolate reductase: C5Q98_03415.
Tetrahydrofolate <=> 10-Formyltetrahydrofolate. L-Methionyl-tRNA + 10-Formyltetrahydrofolate <=> Tetrahydrofolate + N-Formylmethionyl-tRNA (R03940, EC 2.1.2.9). Catalysed by methionyl-tRNA formyltransferase: C5Q98_02530.
Folate <=> Tetrahydrofolate. Tetrahydrofolate + 2 NADP+ <=> Folate + 2 NADPH + 2 H+ (R00940, EC 1.5.1.3). Catalysed by dihydrofolate reductase: C5Q98_03415.
Dihydrofolate <=> Folate. Dihydrofolate + NADP+ <=> Folate + NADPH + H+ (R02236, EC 1.5.1.3). Catalysed by dihydrofolate reductase: C5Q98_03415.
AMP <=> Adenine. AMP + Diphosphate <=> Adenine + 5-Phospho-alpha-D-ribose 1-diphosphate (R00190, EC 2.4.2.7). Catalysed by adenine phosphoribosyltransferase: C5Q98_02120.
dATP <=> dADP. dATP + Pyruvate <=> dADP + Phosphoenolpyruvate (R01138, EC 2.7.1.40). Catalysed by pyruvate kinase: pyk.
dADP <=> dAMP. ATP + dAMP <=> ADP + dADP (R01547, EC 2.7.4.3). Catalysed by adenylate kinase: C5Q98_01350.
dAMP <=> Deoxyadenosine. dAMP + H2O <=> Deoxyadenosine + Orthophosphate (R02088, EC 3.1.3.89). Catalysed by 5'-deoxynucleotidase: C5Q98_00870.
ATP <=> dATP. ATP + Formate <=> dATP + CO2 + H2O (R11634, EC 1.1.98.6). Catalysed by ribonucleoside-triphosphate reductase (formate): C5Q98_07170.
Cob(I)yrinate a,c diamide <=> Adenosyl cobyrinate a,c diamide. Cob(I)yrinate a,c diamide + ATP <=> Adenosyl cobyrinate a,c diamide + Triphosphate (R05220, EC 2.5.1.17). Catalysed by cob(I)alamin adenosyltransferase: C5Q98_01090.
1-(5'-Phosphoribosyl)-5-amino-4-imidazolecarboxamide <=> 5-Amino-4-imidazolecarboxyamide. 1-(5'-Phosphoribosyl)-5-amino-4-imidazolecarboxamide + Diphosphate <=> 5-Amino-4-imidazolecarboxyamide + 5-Phospho-alpha-D-ribose 1-diphosphate (R04378, EC 2.4.2.7). Catalysed by adenine phosphoribosyltransferase: C5Q98_02120.
Hypoxanthine <=> Adenine. Adenine + H2O <=> Hypoxanthine + Ammonia (R01244, EC 3.5.4.2). Catalysed by adenine deaminase: C5Q98_02260.
IMP <=> Hypoxanthine. IMP + Diphosphate <=> Hypoxanthine + 5-Phospho-alpha-D-ribose 1-diphosphate (R01132, EC 2.4.2.8). Catalysed by hypoxanthine phosphoribosyltransferase: hpt, C5Q98_06005.
Dimethylallyl diphosphate <=> tRNA containing 6-isopentenyladenosine. Dimethylallyl diphosphate + tRNA adenine <=> Diphosphate + tRNA containing 6-isopentenyladenosine (R01122, EC 2.5.1.75). Catalysed by tRNA dimethylallyltransferase: C5Q98_02300.
alpha-D-Glucose <=> D-Fructose (R00878, EC 5.3.1.5). Catalysed by xylose isomerase: xylA (C5Q98_00205).
D-Fructose <=> D-Fructose 6-phosphate. ATP + D-Fructose <=> ADP + D-Fructose 6-phosphate (R00760, EC 2.7.1.1, 2.7.1.4). Catalysed by hexokinase: C5Q98_06700; fructokinase: C5Q98_04735.
D-Fructose 1-phosphate <=> Glycerone phosphate. D-Fructose 1-phosphate <=> Glycerone phosphate + D-Glyceraldehyde (R02568, EC 4.1.2.13). Catalysed by fructose-bisphosphate aldolase, class I: C5Q98_07150.
alpha-D-Glucose <=> beta-D-Glucose (R01602, EC 5.1.3.3). Catalysed by aldose 1-epimerase: C5Q98_05145.
beta-D-Glucose <=> beta-D-Glucose 6-phosphate. ATP + beta-D-Glucose <=> ADP + beta-D-Glucose 6-phosphate (R01600, EC 2.7.1.1). Catalysed by hexokinase: C5Q98_06700.
alpha-D-Glucose 6-phosphate <=> alpha-D-Glucose. Protein N(pi)-phospho-L-histidine + D-Glucose <=> Protein histidine + alpha-D-Glucose 6-phosphate (R02738, EC 2.7.1.199). Catalysed by sugar PTS system EIIA component: C5Q98_03275; glucose PTS system EIICB or EIICBA component: C5Q98_00915.
Cytidine <=> Uridine. Cytidine + H2O <=> Uridine + Ammonia (R01878, EC 3.5.4.5). Catalysed by cytidine deaminase: cdd (C5Q98_02040).
Uracil <=> Cytosine. Cytosine + H2O <=> Uracil + Ammonia (R00974, EC 3.5.4.1). Catalysed by cytosine/creatinine deaminase: C5Q98_05945, C5Q98_06010.
CDP <=> CMP. ATP + CMP <=> ADP + CDP (R00512, EC 2.7.4.25). Catalysed by CMP/dCMP kinase: C5Q98_03375.
dUDP <=> dUMP. ATP + dUMP <=> ADP + dUDP (R02098, EC 2.7.4.9). Catalysed by dTMP kinase: tmk.
dUMP <=> dCMP. dCMP + H2O <=> dUMP + Ammonia (R01663, EC 3.5.4.12). Catalysed by dCMP deaminase: C5Q98_05290.
dUTP <=> UTP. UTP + Formate <=> dUTP + CO2 + H2O (R11635, EC 1.1.98.6). Catalysed by ribonucleoside-triphosphate reductase (formate): C5Q98_07170.
CTP <=> dCTP. CTP + Formate <=> dCTP + CO2 + H2O (R11636, EC 1.1.98.6). Catalysed by ribonucleoside-triphosphate reductase (formate): C5Q98_07170.
Chitin <=> N-Acetyl-D-glucosamine. Chitin + H2O <=> N-Acetyl-D-glucosamine + Chitin (R01206, EC 3.2.1.14). Catalysed by chitinase: C5Q98_02015, C5Q98_07230.
Chitin <=> Chitobiose. Chitin + H2O <=> Chitobiose + Chitin (R02334, EC 3.2.1.14). Catalysed by chitinase: C5Q98_02015, C5Q98_07230.
Chitobiose <=> N-Acetyl-D-glucosamine. Chitobiose + H2O <=> 2 N-Acetyl-D-glucosamine (R00022, EC 3.2.1.52). Catalysed by beta-N-acetylhexosaminidase: C5Q98_01130; hexosaminidase: C5Q98_00430.
alpha-D-Ribose 1-phosphate <=> D-Ribose 5-phosphate (R01057, EC 5.4.2.2). Catalysed by phosphoglucomutase: C5Q98_06610.
UMP <=> Uracil. UMP + Diphosphate <=> Uracil + 5-Phospho-alpha-D-ribose 1-diphosphate (R00966, EC 2.4.2.9). Catalysed by uracil phosphoribosyltransferase: C5Q98_05185.
Thiamin diphosphate <=> Thiamin monophosphate. Thiamin diphosphate + H2O <=> Thiamin monophosphate + Orthophosphate (R00615, EC 3.6.1.-). Catalysed by ribosome biogenesis GTPase / thiamine phosphate phosphatase: rsgA.
Thiamin diphosphate <=> Thiamin triphosphate. Thiamin diphosphate + ADP <=> Thiamin triphosphate + AMP (R11319, EC 2.7.4.3). Catalysed by adenylate kinase: C5Q98_01350.
1-Phosphatidyl-D-myo-inositol <=> Inositol 1-phosphate. 1-Phosphatidyl-D-myo-inositol + H2O <=> Inositol 1-phosphate + 1,2-Diacyl-sn-glycerol (R03332, EC 4.6.1.13). Catalysed by 1-phosphatidylinositol phosphodiesterase: C5Q98_00040, C5Q98_00045.
Inositol 1-phosphate <=> myo-Inositol. Inositol 1-phosphate + H2O <=> myo-Inositol + Orthophosphate (R01185, EC 3.1.3.25). Catalysed by myo-inositol-1(or 4)-monophosphatase: C5Q98_00020.
UDP-N-acetylmuramoyl-L-alanyl-gamma-D-glutamyl-meso-2,6-diaminopimelate <=> UDP-N-acetylmuramoyl-L-alanyl-D-glutamyl-6-carboxy-L-lysyl-D-alanyl-D-alanine. ATP + UDP-N-acetylmuramoyl-L-alanyl-gamma-D-glutamyl-meso-2,6-diaminopimelate + D-Alanyl-D-alanine <=> ADP + Orthophosphate + UDP-N-acetylmuramoyl-L-alanyl-D-glutamyl-6-carboxy-L-lysyl-D-alanyl-D-alanine (R04617, EC 6.3.2.10). Catalysed by UDP-N-acetylmuramoyl-tripeptide--D-alanyl-D-alanine ligase: C5Q98_05565.
UDP-N-acetylmuramoyl-L-alanyl-D-glutamyl-6-carboxy-L-lysyl-D-alanyl-D-alanine <=> Undecaprenyl-diphospho-N-acetylmuramoyl-L-alanyl-D-glutamyl-meso-2,6-diaminopimeloyl-D-alanyl-D-alanine. UDP-N-acetylmuramoyl-L-alanyl-D-glutamyl-6-carboxy-L-lysyl-D-alanyl-D-alanine + di-trans,poly-cis-Undecaprenyl phosphate <=> UMP + Undecaprenyl-diphospho-N-acetylmuramoyl-L-alanyl-D-glutamyl-meso-2,6-diaminopimeloyl-D-alanyl-D-alanine (R05630, EC 2.7.8.13). Catalysed by phospho-N-acetylmuramoyl-pentapeptide-transferase: C5Q98_05560.
Undecaprenyl-diphospho-N-acetylmuramoyl-L-alanyl-D-glutamyl-meso-2,6-diaminopimeloyl-D-alanyl-D-alanine <=> Undecaprenyl-diphospho-N-acetylmuramoyl-(N-acetylglucosamine)-L-alanyl-D-glutamyl-meso-2,6-diaminopimeloyl-D-alanyl-D-alanine. Undecaprenyl-diphospho-N-acetylmuramoyl-L-alanyl-D-glutamyl-meso-2,6-diaminopimeloyl-D-alanyl-D-alanine + UDP-N-acetyl-alpha-D-glucosamine <=> Undecaprenyl-diphospho-N-acetylmuramoyl-(N-acetylglucosamine)-L-alanyl-D-glutamyl-meso-2,6-diaminopimeloyl-D-alanyl-D-alanine + UDP (R05032, EC 2.4.1.227). Catalysed by UDP-N-acetylglucosamine--N-acetylmuramyl-(pentapeptide) pyrophosphoryl-undecaprenol N-acetylglucosamine transferase: murG (C5Q98_05550).
Cellobiose <=> D-Glucose. Cellobiose + H2O <=> 2 D-Glucose (R00306, EC 3.2.1.21). Catalysed by beta-glucosidase: C5Q98_00250, C5Q98_05595, C5Q98_06895.
Cellobiose <=> D-Glucose 1-phosphate. Cellobiose + Orthophosphate <=> D-Glucose 1-phosphate + D-Glucose (R00952, EC 2.4.1.20). Catalysed by cellobiose phosphorylase: C5Q98_07210.
Cellulose <=> Cellodextrin. Cellulose + H2O <=> Cellulose + Cellodextrin (R11307, EC 3.2.1.4). Catalysed by endoglucanase: C5Q98_02345.
Cellodextrin <=> Cellobiose. Cellodextrin + (n-2) H2O <=> (n-2) D-Glucose + Cellobiose (R02887, EC 3.2.1.21). Catalysed by beta-glucosidase: C5Q98_00250, C5Q98_05595, C5Q98_06895.
Cellodextrin <=> Cellobiose (R11308, EC 3.2.1.4). Catalysed by endoglucanase: C5Q98_02345.
beta-D-Glucoside <=> D-Glucose. beta-D-Glucoside + H2O <=> D-Glucose + ROH (R03527, EC 3.2.1.21). Catalysed by beta-glucosidase: C5Q98_00250, C5Q98_05595, C5Q98_06895.
Formylanthranilate <=> Anthranilate. Formylanthranilate + H2O <=> Formate + Anthranilate (R00988, EC 3.5.1.9). Catalysed by arylformamidase: C5Q98_01535.
Nicotinate D-ribonucleotide <=> Nicotinate. Nicotinate D-ribonucleotide + Diphosphate + ADP + Orthophosphate <=> Nicotinate + 5-Phospho-alpha-D-ribose 1-diphosphate + ATP + H2O + H+ (R01724, EC 6.3.4.21). Catalysed by nicotinate phosphoribosyltransferase: C5Q98_01410.
NAD+ <=> NADP+. ATP + NAD+ <=> ADP + NADP+ (R00104, EC 2.7.1.23). Catalysed by NAD+ kinase: C5Q98_03530.
dGDP <=> dGTP. dGTP + Pyruvate <=> dGDP + Phosphoenolpyruvate (R01858, EC 2.7.1.40). Catalysed by pyruvate kinase: pyk.
dGDP <=> dGMP. ATP + dGMP <=> ADP + dGDP (R02090, EC 2.7.4.8). Catalysed by guanylate kinase: C5Q98_07370.
dCDP <=> dCMP. ATP + dCMP <=> ADP + dCDP (R01665, EC 2.7.4.25). Catalysed by CMP/dCMP kinase: C5Q98_03375.
L-Alanine <=> Pyruvate. L-Alanine + NAD+ + H2O <=> Pyruvate + Ammonia + NADH + H+ (R00396, EC 1.4.1.1). Catalysed by alanine dehydrogenase: ald (C5Q98_04595).
L-Alanine <=> D-Alanine (R00401, EC 5.1.1.1). Catalysed by alanine racemase: alr (C5Q98_01190).
Indole <=> L-Tryptophan. L-Serine + Indole <=> L-Tryptophan + H2O (R00674, EC 4.2.1.20). Catalysed by tryptophan synthase beta chain: trpB.
O-Phospho-L-serine <=> L-Cysteine. O-Phospho-L-serine + Hydrogen sulfide <=> L-Cysteine + Orthophosphate (R07274, EC 2.5.1.47). Catalysed by cysteine synthase: cysK.
Thymidine <=> dTMP. dTMP + H2O <=> Thymidine + Orthophosphate (R01569, EC 3.1.3.89). Catalysed by 5'-deoxynucleotidase: C5Q98_00870.
Starch <=> Dextrin. Starch <=> Dextrin + Maltose (R02112, EC 3.2.1.1). Catalysed by alpha-amylase: C5Q98_04450, C5Q98_06945.
Maltodextrin <=> Maltose. Maltodextrin + H2O <=> Maltose (R11262, EC 3.2.1.1). Catalysed by alpha-amylase: C5Q98_04450, C5Q98_06945.
Maltose <=> D-Glucose. Amylose + n D-Glucose <=> n Maltose (R05196, EC 2.4.1.25). Catalysed by 4-alpha-glucanotransferase: malQ.
Tetrahydrobiopterin <=> 7,8-Dihydrobiopterin. Tetrahydrobiopterin + NADP+ <=> 7,8-Dihydrobiopterin + NADPH + H+ (R11765, EC 1.5.1.3). Catalysed by dihydrofolate reductase: C5Q98_03415.
Naringenin <=> Naringenin 7-O-beta-D-glucoside. Naringenin 7-O-beta-D-glucoside + H2O <=> Naringenin + beta-D-Glucose (R13081, EC 3.2.1.21). Catalysed by beta-glucosidase: C5Q98_00250, C5Q98_05595, C5Q98_06895.
N-Acetylneuraminate <=> N-Acetyl-D-mannosamine. N-Acetylneuraminate <=> N-Acetyl-D-mannosamine + Pyruvate (R01811, EC 4.1.3.3). Catalysed by N-acetylneuraminate lyase: C5Q98_04565.
(S)-4-Hydroxymandelonitrile <=> Dhurrin. Dhurrin + H2O <=> (S)-4-Hydroxymandelonitrile + beta-D-Glucose (R10035, EC 3.2.1.21). Catalysed by beta-glucosidase: C5Q98_00250, C5Q98_05595, C5Q98_06895.
N-Acylsphingosine <=> Glucosylceramide. Glucosylceramide + H2O <=> D-Glucose + N-Acylsphingosine (R01498, EC 3.2.1.45). Catalysed by glucosylceramidase: C5Q98_02355.
Galactosylceramide <=> GM4. Galactosylceramide + N-Acetylneuraminate <=> GM4 + H2O (R04018, EC 3.2.1.18). Catalysed by sialidase-1: C5Q98_05725.
Galactosylceramide <=> Sulfatide. Sulfatide + H2O <=> Galactosylceramide + Sulfate (R04856, EC 3.1.6.1). Catalysed by arylsulfatase: C5Q98_04645.
(GalNAc)2 (GlcA)1 (S)2 <=> DWA-2. G12336 + H2O <=> DWA-2 + N-Acetylgalactosamine 4-sulfate (R07825, EC 3.2.1.35). Catalysed by hyaluronoglucosaminidase: C5Q98_04560, C5Q98_07220.
Propanoate <=> Propanoyl phosphate. ATP + Propanoate <=> ADP + Propanoyl phosphate (R01353, EC 2.7.2.1). Catalysed by acetate kinase: C5Q98_04395.
D-Tagatose 6-phosphate <=> D-Tagatose 1,6-bisphosphate. D-Tagatose 6-phosphate + ATP <=> D-Tagatose 1,6-bisphosphate + ADP (R03236, EC 2.7.1.11). Catalysed by 6-phosphofructokinase 1: pfkA; ATP-dependent phosphofructokinase / diphosphate-dependent phosphofructokinase: C5Q98_02245, C5Q98_03640.
D-Tagatose 6-phosphate <=> D-Tagatose 1,6-bisphosphate. CTP + D-Tagatose 6-phosphate <=> CDP + D-Tagatose 1,6-bisphosphate (R03237, EC 2.7.1.11). Catalysed by 6-phosphofructokinase 1: pfkA.
D-Tagatose 6-phosphate <=> D-Tagatose 1,6-bisphosphate. UTP + D-Tagatose 6-phosphate <=> UDP + D-Tagatose 1,6-bisphosphate (R03238, EC 2.7.1.11). Catalysed by 6-phosphofructokinase 1: pfkA.
D-Tagatose 6-phosphate <=> D-Tagatose 1,6-bisphosphate. ITP + D-Tagatose 6-phosphate <=> IDP + D-Tagatose 1,6-bisphosphate (R03239, EC 2.7.1.11). Catalysed by 6-phosphofructokinase 1: pfkA.
myo-Inositol 4-phosphate <=> myo-Inositol. myo-Inositol 4-phosphate + H2O <=> myo-Inositol + Orthophosphate (R01186, EC 3.1.3.25). Catalysed by myo-inositol-1(or 4)-monophosphatase: C5Q98_00020.
5-Hydroxy-N-formylkynurenine <=> 5-Hydroxykynurenine. 5-Hydroxy-N-formylkynurenine + H2O <=> 5-Hydroxykynurenine + Formate (R04911, EC 3.5.1.9). Catalysed by arylformamidase: C5Q98_01535.
Creatinine <=> N-Methylhydantoin. Creatinine + H2O <=> N-Methylhydantoin + Ammonia (R02922, EC 3.5.4.21). Catalysed by cytosine/creatinine deaminase: C5Q98_05945, C5Q98_06010.
3'-Phosphoadenylyl sulfate <=> Adenylyl sulfate. 3'-Phosphoadenylyl sulfate + H2O <=> Adenylyl sulfate + Orthophosphate (R00508, EC 3.1.3.7). Catalysed by bifunctional oligoribonuclease and PAP phosphatase NrnA: C5Q98_01010.
UDP-L-arabinose <=> UDP-L-arabinofuranose (R09009, EC 5.4.99.9). Catalysed by UDP-galactopyranose mutase: glf.
Lactose <=> alpha-D-Glucose + D-Galactose. Lactose + H2O <=> alpha-D-Glucose + D-Galactose (R01678, EC 3.2.1.23). Catalysed by beta-galactosidase: C5Q98_00245, C5Q98_05980, C5Q98_06840.
Raffinose <=> Sucrose. Raffinose + H2O <=> D-Galactose + Sucrose (R01103, EC 3.2.1.22). Catalysed by alpha-galactosidase: C5Q98_00260, C5Q98_04740, C5Q98_04850.
Melibiose <=> D-Glucose. Melibiose + H2O <=> D-Galactose + D-Glucose (R01101, EC 3.2.1.22). Catalysed by alpha-galactosidase: C5Q98_00260, C5Q98_04740, C5Q98_04850.
D-Gal alpha 1->6D-Gal alpha 1->6D-Glucose <=> D-Galactose. D-Gal alpha 1->6D-Gal alpha 1->6D-Glucose + H2O <=> D-Galactose + Melibiose (R05549, EC 3.2.1.22). Catalysed by alpha-galactosidase: C5Q98_00260, C5Q98_04740, C5Q98_04850.
Raffinose <=> Stachyose. Stachyose + H2O <=> Raffinose + D-Galactose (R03634, EC 3.2.1.22). Catalysed by alpha-galactosidase: C5Q98_00260, C5Q98_04740, C5Q98_04850.
1,2-Diacyl-sn-glycerol <=> Phosphatidate. ATP + 1,2-Diacyl-sn-glycerol <=> ADP + Phosphatidate (R02240, EC 2.7.1.107). Catalysed by diacylglycerol kinase (ATP): C5Q98_01770.
1,2-Diacyl-sn-glycerol <=> 3-D-Glucosyl-1,2-diacylglycerol. UDP-glucose + 1,2-Diacyl-sn-glycerol <=> UDP + 3-D-Glucosyl-1,2-diacylglycerol (R02689, EC 2.4.1.315). Catalysed by processive 1,2-diacylglycerol beta-glucosyltransferase: C5Q98_00105.
3-D-Glucosyl-1,2-diacylglycerol <=> Diglucosyldiacylglycerol. 3-D-Glucosyl-1,2-diacylglycerol + UDP-glucose <=> Diglucosyldiacylglycerol + UDP (R04377, EC 2.4.1.315). Catalysed by processive 1,2-diacylglycerol beta-glucosyltransferase: C5Q98_00105.
N-Acetyl-D-glucosamine 6-phosphate <=> D-Glucosamine 6-phosphate. N-Acetyl-D-glucosamine 6-phosphate + H2O <=> D-Glucosamine 6-phosphate + Acetate (R02059, EC 3.5.1.25). Catalysed by N-acetylglucosamine-6-phosphate deacetylase: nagA (C5Q98_01930).
N-Acetyl-D-glucosamine 6-phosphate <=> N-Acetyl-D-mannosamine 6-phosphate (R02087, EC 5.1.3.9). Catalysed by N-acylglucosamine-6-phosphate 2-epimerase: C5Q98_03270.
N-Acetyl-D-glucosamine 6-phosphate <=> N-Acetylmuramic acid 6-phosphate. (R)-Lactate + N-Acetyl-D-glucosamine 6-phosphate <=> N-Acetylmuramic acid 6-phosphate + H2O (R08555, EC 4.2.1.126). Catalysed by N-acetylmuramic acid 6-phosphate etherase: murQ (C5Q98_01115).
Ethylene glycol <=> Glycolaldehyde. Ethylene glycol + NAD+ <=> Glycolaldehyde + NADH + H+ (R01781, EC 1.1.1.77). Catalysed by lactaldehyde reductase: C5Q98_00095.
Lactosylceramide <=> Globotriaosylceramide. H2O + Globotriaosylceramide <=> D-Galactose + Lactosylceramide (R05961, EC 3.2.1.22). Catalysed by alpha-galactosidase: C5Q98_00260, C5Q98_04740, C5Q98_04850.
Globotriaosylceramide <=> Globoside. H2O + Globoside <=> N-Acetyl-D-galactosamine + Globotriaosylceramide (R05963, EC 3.2.1.52). Catalysed by hexosaminidase: C5Q98_00430.
GM3 <=> GM2. GM2 + H2O <=> GM3 + N-Acetyl-D-galactosamine (R06004, EC 3.2.1.52). Catalysed by hexosaminidase: C5Q98_00430.
CDP-diacylglycerol <=> Phosphatidylglycerophosphate. CDP-diacylglycerol + sn-Glycerol 3-phosphate <=> CMP + Phosphatidylglycerophosphate (R01801, EC 2.7.8.5). Catalysed by CDP-diacylglycerol---glycerol-3-phosphate 3-phosphatidyltransferase: pgsA (C5Q98_02455).
CDP-diacylglycerol + Phosphatidylglycerol <=> Cardiolipin. Phosphatidylglycerol + CDP-diacylglycerol <=> Cardiolipin + CMP (R02030, EC 2.7.8.41). Catalysed by cardiolipin synthase (CMP-forming): C5Q98_01910.
D-Glucose 6-phosphate <=> D-Glucose. ATP + D-Glucose <=> ADP + D-Glucose 6-phosphate (R00299, EC 2.7.1.1). Catalysed by hexokinase: C5Q98_06700.
D-Glucose 6-phosphate <=> D-Fructose 6-phosphate (R00771, EC 5.3.1.9). Catalysed by glucose-6-phosphate isomerase: C5Q98_02845.
Lactosylceramide <=> Glucosylceramide. Lactosylceramide + H2O <=> Glucosylceramide + D-Galactose (R03355, EC 3.2.1.23). Catalysed by beta-galactosidase: C5Q98_00245, C5Q98_05980, C5Q98_06840.
Lactosylceramide sulfate <=> Gangliotriaosylceramide-II3 sulfate. Gangliotriaosylceramide-II3 sulfate + H2O <=> Lactosylceramide sulfate + N-Acetyl-D-galactosamine (R12963, EC 3.2.1.52). Catalysed by hexosaminidase: C5Q98_00430.
Cys-Gly <=> Glycine + L-Cysteine. Cys-Gly + H2O <=> L-Cysteine + Glycine (R00899, EC 3.4.11.1, 3.4.11.2). Catalysed by leucyl aminopeptidase: C5Q98_05800; aminopeptidase N: C5Q98_03460.
R-S-Cysteinylglycine <=> S-Substituted L-cysteine. R-S-Cysteinylglycine + H2O <=> S-Substituted L-cysteine + Glycine (R04951, EC 3.4.11.1, 3.4.11.2). Catalysed by leucyl aminopeptidase: C5Q98_05800; aminopeptidase N: C5Q98_03460.
Peptide <=> L-Proline. Peptide + H2O <=> L-Proline + Peptide (R00135, EC 3.4.11.5). Catalysed by proline iminopeptidase: pip (C5Q98_00395).
L-Asparagine <=> L-Aspartate. ATP + L-Aspartate + Ammonia <=> AMP + Diphosphate + L-Asparagine (R00483, EC 6.3.1.1). Catalysed by aspartate--ammonia ligase: C5Q98_00635.
L-Asparagine <=> L-Aspartate. L-Asparagine + H2O <=> L-Aspartate + Ammonia (R00485, EC 3.5.1.1). Catalysed by L-asparaginase: C5Q98_01865.
ITP <=> IMP. ITP + H2O <=> IMP + Diphosphate (R00720, EC 3.6.1.66). Catalysed by XTP/dITP diphosphohydrolase: rdgB.
D-Ribose <=> D-Ribose 5-phosphate. ATP + D-Ribose <=> ADP + D-Ribose 5-phosphate (R01051, EC 2.7.1.15). Catalysed by ribokinase: C5Q98_01155, C5Q98_06905.
ADP-ribose <=> D-Ribose 5-phosphate. ADP-ribose + H2O <=> AMP + D-Ribose 5-phosphate (R01054, EC 3.6.1.13, 3.6.1.-). Catalysed by ADP-ribose diphosphatase: C5Q98_02485.
5-Methylcytosine <=> Thymine. 5-Methylcytosine + H2O <=> Thymine + Ammonia (R01411, EC 3.5.4.1). Catalysed by cytosine/creatinine deaminase: C5Q98_05945, C5Q98_06010.
D-Xylose <=> D-Xylulose (R01432, EC 5.3.1.5). Catalysed by xylose isomerase: xylA.
Cob(I)alamin <=> Cobamide coenzyme. ATP + Cob(I)alamin <=> Triphosphate + Cobamide coenzyme (R01492, EC 2.5.1.17). Catalysed by cob(I)alamin adenosyltransferase: C5Q98_01090.
Deoxycytidine <=> dCMP. dCMP + H2O <=> Deoxycytidine + Orthophosphate (R01664, EC 3.1.3.89). Catalysed by 5'-deoxynucleotidase: C5Q98_00870.
D-Glucosamine <=> D-Glucosamine 6-phosphate. ATP + D-Glucosamine <=> ADP + D-Glucosamine 6-phosphate (R01961, EC 2.7.1.1). Catalysed by hexokinase: C5Q98_06700.
Propane-1,2-diol <=> (S)-Lactaldehyde. Propane-1,2-diol + NAD+ <=> (S)-Lactaldehyde + NADH + H+ (R02257, EC 1.1.1.77). Catalysed by lactaldehyde reductase: C5Q98_00095.
Nicotinamide D-ribonucleotide <=> NAD+. ATP + Nicotinamide D-ribonucleotide <=> Diphosphate + NAD+ (R00137, EC 2.7.7.18). Catalysed by nicotinate-nucleotide adenylyltransferase: nadD.
Deoxycytidine <=> Deoxyuridine. Deoxycytidine + H2O <=> Deoxyuridine + Ammonia (R02485, EC 3.5.4.5). Catalysed by cytidine deaminase: cdd.
Deoxyuridine <=> dUMP. dUMP + H2O <=> Deoxyuridine + Orthophosphate (R02102, EC 3.1.3.89). Catalysed by 5'-deoxynucleotidase: C5Q98_00870.
Deoxyuridine <=> Uracil. Deoxyuridine + Orthophosphate <=> Uracil + 2-Deoxy-D-ribose 1-phosphate (R02484, EC 2.4.2.3). Catalysed by uridine phosphorylase: udp.
beta-D-Fructose 6-phosphate <=> alpha-D-Glucose 6-phosphate. alpha-D-Glucose 6-phosphate <=> beta-D-Fructose 6-phosphate (R02740, EC 5.3.1.9). Catalysed by glucose-6-phosphate isomerase: C5Q98_02845.
2-Deoxy-D-ribose 5-phosphate <=> Deoxyribose. 2-Deoxy-D-ribose 5-phosphate + ADP <=> Deoxyribose + ATP (R02750, EC 2.7.1.15). Catalysed by ribokinase: C5Q98_01155, C5Q98_06905.
UDP-N-acetylmuramoyl-L-alanyl-D-glutamate <=> UDP-N-acetylmuramoyl-L-alanyl-gamma-D-glutamyl-L-lysine. ATP + UDP-N-acetylmuramoyl-L-alanyl-D-glutamate + L-Lysine <=> ADP + Orthophosphate + UDP-N-acetylmuramoyl-L-alanyl-gamma-D-glutamyl-L-lysine (R02786, EC 6.3.2.7). Catalysed by UDP-N-acetylmuramoyl-L-alanyl-D-glutamate-L-lysine ligase: C5Q98_01550.
UDP-N-acetylmuramoyl-L-alanyl-gamma-D-glutamyl-L-lysine <=> UDPMurNAc(oyl-L-Ala-D-gamma-Glu-L-Lys-D-Ala-D-Ala). ATP + UDP-N-acetylmuramoyl-L-alanyl-gamma-D-glutamyl-L-lysine + D-Alanyl-D-alanine <=> ADP + Orthophosphate + UDPMurNAc(oyl-L-Ala-D-gamma-Glu-L-Lys-D-Ala-D-Ala) (R04573, EC 6.3.2.10). Catalysed by UDP-N-acetylmuramoyl-tripeptide--D-alanyl-D-alanine ligase: C5Q98_05565.
UDPMurNAc(oyl-L-Ala-D-gamma-Glu-L-Lys-D-Ala-D-Ala) <=> MurAc(oyl-L-Ala-D-gamma-Glu-L-Lys-D-Ala-D-Ala)-diphospho-undecaprenol. UDPMurNAc(oyl-L-Ala-D-gamma-Glu-L-Lys-D-Ala-D-Ala) + di-trans,poly-cis-Undecaprenyl phosphate <=> UMP + MurAc(oyl-L-Ala-D-gamma-Glu-L-Lys-D-Ala-D-Ala)-diphospho-undecaprenol (R05629, EC 2.7.8.13). Catalysed by phospho-N-acetylmuramoyl-pentapeptide-transferase: C5Q98_05560.
MurAc(oyl-L-Ala-D-gamma-Glu-L-Lys-D-Ala-D-Ala)-diphospho-undecaprenol <=> Undecaprenyl-diphospho-N-acetylmuramoyl-(N-acetylglucosamine)-L-alanyl-gamma-D-glutamyl-L-lysyl-D-alanyl-D-alanine. MurAc(oyl-L-Ala-D-gamma-Glu-L-Lys-D-Ala-D-Ala)-diphospho-undecaprenol + UDP-N-acetyl-alpha-D-glucosamine <=> Undecaprenyl-diphospho-N-acetylmuramoyl-(N-acetylglucosamine)-L-alanyl-gamma-D-glutamyl-L-lysyl-D-alanyl-D-alanine + UDP (R05662, EC 2.4.1.227). Catalysed by UDP-N-acetylglucosamine--N-acetylmuramyl-(pentapeptide) pyrophosphoryl-undecaprenol N-acetylglucosamine transferase: murG.
Undecaprenyl-diphospho-N-acetylmuramoyl-(N-acetylglucosamine)-L-alanyl-gamma-D-glutamyl-L-lysyl-D-alanyl-D-alanine <=> Undecaprenyl-diphospho-N-acetylmuramoyl-(N-acetylglucosamine)-L-alanyl-D-isoglutaminyl-L-lysyl-D-alanyl-D-alanine. ATP + Undecaprenyl-diphospho-N-acetylmuramoyl-(N-acetylglucosamine)-L-alanyl-gamma-D-glutamyl-L-lysyl-D-alanyl-D-alanine + Ammonia <=> ADP + Orthophosphate + Undecaprenyl-diphospho-N-acetylmuramoyl-(N-acetylglucosamine)-L-alanyl-D-isoglutaminyl-L-lysyl-D-alanyl-D-alanine (R05030, EC 6.3.5.13). Catalysed by lipid II isoglutaminyl synthase (glutamine-hydrolysing): C5Q98_06655; lipid II isoglutaminyl synthase (glutamine-hydrolysing): C5Q98_06650.
Undecaprenyl-diphospho-N-acetylmuramoyl-(N-acetylglucosamine)-L-alanyl-gamma-D-glutamyl-L-lysyl-D-alanyl-D-alanine <=> Undecaprenyl-diphospho-N-acetylmuramoyl-(N-acetylglucosamine)-L-alanyl-gamma-D-glutamyl-L-lysyl-(L-alanyl)-D-alanyl-D-alanine. L-Alanyl-tRNA + Undecaprenyl-diphospho-N-acetylmuramoyl-(N-acetylglucosamine)-L-alanyl-gamma-D-glutamyl-L-lysyl-D-alanyl-D-alanine <=> tRNA(Ala) + Undecaprenyl-diphospho-N-acetylmuramoyl-(N-acetylglucosamine)-L-alanyl-gamma-D-glutamyl-L-lysyl-(L-alanyl)-D-alanyl-D-alanine (R08779, EC 2.3.2.10). Catalysed by serine/alanine adding enzyme: C5Q98_07305.
XTP <=> Xanthosine 5'-phosphate. XTP + H2O <=> Xanthosine 5'-phosphate + Diphosphate (R02720, EC 3.6.1.66). Catalysed by XTP/dITP diphosphohydrolase: rdgB.
Pantetheine <=> Pantetheine 4'-phosphate. ATP + Pantetheine <=> ADP + Pantetheine 4'-phosphate (R02971, EC 2.7.1.33). Catalysed by type III pantothenate kinase: C5Q98_01620.
3-Mercaptolactate <=> Mercaptopyruvate. 3-Mercaptolactate + NAD+ <=> Mercaptopyruvate + NADH + H+ (R03104, EC 1.1.1.27). Catalysed by L-lactate dehydrogenase: C5Q98_05635.
UDP-N-acetylmuramoyl-L-alanine <=> UDP-N-acetylmuramate. ATP + UDP-N-acetylmuramate + L-Alanine <=> ADP + Orthophosphate + UDP-N-acetylmuramoyl-L-alanine (R03193, EC 6.3.2.8). Catalysed by UDP-N-acetylmuramate--alanine ligase: murC (C5Q98_03160).
D-Allose 6-phosphate <=> D-Allulose 6-phosphate (R09030, EC 5.3.1.6). Catalysed by ribose 5-phosphate isomerase B: rpiB.
Glutaminyl-tRNA <=> L-Glutamine. ATP + L-Glutamine + tRNA(Gln) <=> AMP + Diphosphate + Glutaminyl-tRNA (R03652, EC 6.1.1.18). Catalysed by glutaminyl-tRNA synthetase: C5Q98_03690.
Globoside <=> alpha-D-Galactosyl-(1->4)-beta-D-galactosyl-(1->4)-beta-D-glucosyl-(1<->1)-ceramide. alpha-D-Galactosyl-(1->4)-beta-D-galactosyl-(1->4)-beta-D-glucosyl-(1<->1)-ceramide + N-Acetyl-D-galactosamine <=> Globoside + H2O (R04184, EC 3.2.1.52). Catalysed by hexosaminidase: C5Q98_00430.
alpha-D-Galactosyl-(1->4)-beta-D-galactosyl-(1->4)-beta-D-glucosyl-(1<->1)-ceramide <=> Lactosylceramide. alpha-D-Galactosyl-(1->4)-beta-D-galactosyl-(1->4)-beta-D-glucosyl-(1<->1)-ceramide + H2O <=> D-Galactose + Lactosylceramide (R03618, EC 3.2.1.22). Catalysed by alpha-galactosidase: C5Q98_00260, C5Q98_04740, C5Q98_04850.
N-Acetyl-D-galactosaminyl-(N-acetylneuraminyl)-D-galactosyl-D-glucosylceramide <=> GM3. N-Acetyl-D-galactosaminyl-(N-acetylneuraminyl)-D-galactosyl-D-glucosylceramide + H2O <=> GM3 + N-Acetyl-D-galactosamine (R04586, EC 3.2.1.52). Catalysed by hexosaminidase: C5Q98_00430.
GM3 <=> Lactosylceramide. Lactosylceramide + N-Acetylneuraminate <=> GM3 + H2O (R03491, EC 3.2.1.18). Catalysed by sialidase-1: C5Q98_05725.
L-Selenocystathionine <=> Selenohomocysteine. L-Selenocystathionine + H2O <=> Selenohomocysteine + Ammonia + Pyruvate (R04941, EC 4.4.1.13). Catalysed by cysteine-S-conjugate beta-lyase: C5Q98_05760.
L-Selenomethionine <=> Selenomethionyl-tRNA(Met). ATP + L-Selenomethionine + tRNA(Met) <=> AMP + Diphosphate + Selenomethionyl-tRNA(Met) (R04773, EC 6.1.1.10). Catalysed by methionyl-tRNA synthetase: C5Q98_01415.
D-Urobilinogen <=> Bilirubin beta-diglucuronide. Bilirubin beta-diglucuronide + 2 H2O + 3 Reduced acceptor <=> D-Urobilinogen + 2 D-Glucuronate + 3 Acceptor (R04979, EC 3.2.1.31). Catalysed by beta-glucuronidase: C5Q98_05490.
GA2 <=> Lactosylceramide. GA2 + H2O <=> Lactosylceramide + N-Acetyl-D-galactosamine (R03492, EC 3.2.1.52). Catalysed by hexosaminidase: C5Q98_00430.
L-Allothreonine <=> Glycine. L-Allothreonine <=> Glycine + Acetaldehyde (R06171, EC 4.1.2.48). Catalysed by threonine aldolase: C5Q98_00670.
Linamarin <=> Acetone cyanohydrin. Linamarin + H2O <=> Acetone cyanohydrin + beta-D-Glucose (R10040, EC 3.2.1.21). Catalysed by beta-glucosidase: C5Q98_00250, C5Q98_05595, C5Q98_06895.
UDP-N-acetylmuramoyl-L-alanine <=> UDP-N-acetyl-alpha-D-muramoyl-L-alanyl-L-glutamate. ATP + UDP-N-acetylmuramoyl-L-alanine + L-Glutamate <=> ADP + Orthophosphate + UDP-N-acetyl-alpha-D-muramoyl-L-alanyl-L-glutamate (R12272, EC 6.3.2.53). Catalysed by UDP-N-acetylmuramoyl-L-alanine---L-glutamate ligase: murD (C5Q98_01705).
UDP-N-acetyl-alpha-D-muramoyl-L-alanyl-L-glutamate <=> UDP-N-acetylmuramoyl-L-alanyl-D-glutamate. ATP + UDP-N-acetyl-alpha-D-muramoyl-L-alanyl-L-glutamate + H2O <=> AMP + Diphosphate + UDP-N-acetylmuramoyl-L-alanyl-D-glutamate (R12271, EC 5.1.1.23). Catalysed by UDP-N-acetyl-alpha-D-muramoyl-L-alanyl-L-glutamate epimerase: C5Q98_01700.
Daidzin <=> Daidzein. Daidzin + H2O <=> Daidzein + beta-D-Glucose (R13051, EC 3.2.1.21). Catalysed by beta-glucosidase: C5Q98_00250, C5Q98_05595, C5Q98_06895.

Other genes on the map
C5Q98_04280: hypothetical protein [K02108]
C5Q98_04270: hypothetical protein [K02109]
C5Q98_04275: F0F1 ATP synthase subunit C [K02110]
C5Q98_04260: F0F1 ATP synthase subunit alpha [K02111; EC 7.1.2.2, 7.2.2.1]
atpD (C5Q98_04250): F0F1 ATP synthase subunit beta [K02112; EC 7.1.2.2, 7.2.2.1]
C5Q98_04265: hypothetical protein [K02113]
atpG (C5Q98_04255): ATP synthase F1 subunit gamma [K02115]
C5Q98_01065: V-type ATP synthase subunit A [K02117; EC 7.1.2.2, 7.2.2.1]
C5Q98_01070: V-type ATP synthase subunit B [K02118]
C5Q98_01055: hypothetical protein [K02119]
C5Q98_01075: V-type ATP synthase subunit D [K02120]
C5Q98_01050: hypothetical protein [K02121]
C5Q98_01060: hypothetical protein [K02122]
C5Q98_01040: hypothetical protein [K02123]
C5Q98_01045: permease [K02124]
nagB (C5Q98_01920): glucosamine-6-phosphate deaminase [K02564; EC 3.5.99.6]
C5Q98_07360: hypothetical protein [K05364]
C5Q98_05285: hypothetical protein [K05366; EC 2.4.99.28, 3.4.16.4]
C5Q98_03680: hypothetical protein [K07258; EC 3.4.16.4]
C5Q98_06920: D-alanyl-D-alanine carboxypeptidase [K07258; EC 3.4.16.4]
C5Q98_07460: hypothetical protein [K07260; EC 3.4.17.14]
C5Q98_05570: hypothetical protein [K08384]

Modules complete in this genome
Cysteine biosynthesis, serine => cysteine (M00021)
beta-Oxidation, acyl-CoA synthesis (M00086)
Glycolysis, core module involving three-carbon compounds (M00002)
PRPP biosynthesis, ribose-5P => PRPP (M00005)
Glycolysis (Embden-Meyerhof pathway), glucose => pyruvate (M00001)
Coenzyme A biosynthesis, pantothenate => CoA (M00120)
Phosphate acetyltransferase-acetate kinase pathway, acetyl-CoA => acetate (M00579)
Glycogen degradation, glycogen => glucose-6P (M00855)
Glycogen biosynthesis, glucose-1P => glycogen/starch (M00854)
UDP-L-FucNAc biosynthesis, UDP-GlcNAc => UDP-L-FucNAc (M00923)
UDP-GlcA/GalA biosynthesis, UDP-Glc => UDP-GlcA => UDP-GalA (M00999)
UDP-Galf biosynthesis, UDP-Glc => UDP-Galf (M01004)
